Inorganic Ion Transport and Metabolism in an organism or community that the file does not name
Subsystem of Halomonas_RASTV3 (EnuhBlaise/Halomonas-elongata-Genome-Scale-Model), a genome-scale metabolic model of an organism or community that the file does not name. It holds 51 reactions and 56 genes.
The model file names no subsystems; reactions are grouped by the subsystem or pathway that their identifiers have in BiGG, VMH, KEGG or MetaCyc, so a group may be only a fragment of its pathway.

- Arsenate + 2 Reduced glutathione → Arsenite + Oxidized glutathione + H2O in the cytosol. Arsenate reductase (EC 1.20.4.1), encoded by fig_6666666_879901_peg_226.
- Calcium [cytosol] + Sodium [periplasm] ⇌ Sodium [cytosol] + Calcium [periplasm]. Calcium / sodium antiporter (1:1), encoded by fig_6666666_879901_peg_3662.
- H+ [cytosol] + 2 Chloride [periplasm] → 2 Chloride [cytosol] + H+ [periplasm]. Chloride transport out via proton antiport (2:1) (periplasm), encoded by fig_6666666_879901_peg_692.
- Co2+ [cytosol] + H+ [periplasm] → H+ [cytosol] + Co2+ [periplasm]. Cobalt (Co+2) transport out via proton antiport (periplasm), encoded by fig_6666666_879901_peg_1678.
- ATP [cytosol] + H2O [cytosol] + Fe2+ [periplasm] → ADP [cytosol] + Fe2+ [cytosol] + H+ [cytosol] + Phosphate [cytosol]. Iron (II) transport via ABC system (periplasm), encoded by fig_6666666_879901_peg_3443 or fig_6666666_879901_peg_553.
- ATP [cytosol] + H2O [cytosol] + Fe3+ [periplasm] → ADP [cytosol] + Fe3+ [cytosol] + H+ [cytosol] + Phosphate [cytosol]. Iron (III) transport via ABC system (periplasm to cytoplasm) (EC 3.6.3.30), encoded by fig_6666666_879901_peg_2676 and fig_6666666_879901_peg_3322 and fig_6666666_879901_peg_3324.
- ATP [cytosol] + H2O [cytosol] + Fe(III)dicitrate [periplasm] → ADP [cytosol] + 2 Citrate [cytosol] + Fe3+ [cytosol] + H+ [cytosol] + Phosphate [cytosol]. Iron transport from ferric-dicitrate via ABC system (periplasm), encoded by fig_6666666_879901_peg_2029 or fig_6666666_879901_peg_3760 or (fig_6666666_879901_peg_2029 and fig_6666666_879901_peg_3760) or (fig_6666666_879901_peg_2046 and fig_6666666_879901_peg_2047 and fig_6666666_879901_peg_2048).
- ATP [cytosol] + H2O [cytosol] + Ferric 2,3-dihydroxybenzoylserine [periplasm] → ADP [cytosol] + Ferric 2,3-dihydroxybenzoylserine [cytosol] + H+ [cytosol] + Phosphate [cytosol]. Ferric 2,3-dihydroxybenzoylserine transport via ABC system (periplasm), encoded by fig_6666666_879901_peg_2030 or (fig_6666666_879901_peg_2028 and fig_6666666_879901_peg_2029 and fig_6666666_879901_peg_2030).
- Ferric 2,3-dihydroxybenzoylserine → 2,3-dihydroxybenzoylserine + Fe3+ in the cytosol. Release of Fe(III) from ferric 2,3-dihydroxybenzoylserine, no gene assigned.
- ATP [cytosol] + H2O [cytosol] + Fe(III)hydroxamate [periplasm] → ADP [cytosol] + Fe(III)hydroxamate [cytosol] + H+ [cytosol] + Phosphate [cytosol]. Ferric-dicitrate transport via ABC system (periplasm), encoded by fig_6666666_879901_peg_2046 and fig_6666666_879901_peg_2047 and fig_6666666_879901_peg_2048.
- 2 Fe(III)hydroxamate + Reduced riboflavin → 2 Fe2+ + 2 Fe(III)hydoxamate, unloaded + 2 H+ + Riboflavin in the cytosol. Fe(III)hydroxamate reductase, no gene assigned.
- Fe(III)hydoxamate, unloaded [cytosol] + H+ [periplasm] → H+ [cytosol] + Fe(III)hydoxamate, unloaded [periplasm]. Fe(III)hydroxamate unloaded secretion, no gene assigned.
- Fe(III)hydoxamate, unloaded [periplasm] + H+ [periplasm] → H+ [cytosol] + Fe(III)hydoxamate, unloaded [extracellular space]. Fe(III)hydroxamate unloaded secretion (extracellular), no gene assigned.
- ATP [cytosol] + H2O [cytosol] + Ferrichrome [periplasm] → ADP [cytosol] + Ferrichrome [cytosol] + H+ [cytosol] + Phosphate [cytosol]. Ferrichrome transport via ABC system (periplasm) (EC 3.6.3.34), encoded by fig_6666666_879901_peg_2046 and fig_6666666_879901_peg_2047 and fig_6666666_879901_peg_2048.
- 2 Ferrichrome + Reduced FMN → 2 Fe2+ + 2 Ferrichrome minus Fe(III) + FMN + 2 H+ in the cytosol. Ferrichrome reductase, no gene assigned.
- Ferrichrome minus Fe(III) [cytosol] + H+ [periplasm] → H+ [cytosol] + Ferrichrome minus Fe(III) [periplasm]. Ferrichrome (minus Fe) secretion (to periplasm), no gene assigned.
- Ferrichrome minus Fe(III) [periplasm] + H+ [periplasm] → H+ [cytosol] + Ferrichrome minus Fe(III) [extracellular space]. Ferrichrome (minus Fe) secretion (to extracellular), no gene assigned.
- ATP [cytosol] + H2O [cytosol] + Fe-enterobactin [periplasm] → ADP [cytosol] + Fe-enterobactin [cytosol] + H+ [cytosol] + Phosphate [cytosol]. Fe-enterobactin transport via ABC system (periplasm) (EC 3.6.3.34), encoded by fig_6666666_879901_peg_2030 or (fig_6666666_879901_peg_2028 and fig_6666666_879901_peg_2029 and fig_6666666_879901_peg_2030).
- 2 Fe-enterobactin + Reduced riboflavin → 2 Enterochelin + 2 Fe2+ + 2 H+ + Riboflavin in the cytosol. Fe-enterobactin reduction (Fe(III)-unloading), no gene assigned.
- Enterochelin [periplasm] + H+ [periplasm] → H+ [cytosol] + Enterochelin [extracellular space]. Enterochelin transport (secretion periplasm), encoded by fig_6666666_879901_peg_3439.
- ATP [cytosol] + H2O [cytosol] + Ferroxamine [periplasm] → ADP [cytosol] + Ferroxamine [cytosol] + H+ [cytosol] + Phosphate [cytosol]. Ferroxamine transport via ABC system (periplasm), encoded by fig_6666666_879901_peg_2046 and fig_6666666_879901_peg_2047 and fig_6666666_879901_peg_2048.
- FADH2 + 2 Ferroxamine → FAD + 2 Fe2+ + 2 Ferroxamine minus Fe(3) + 2 H+ in the cytosol. Ferroxamine reductase, encoded by fig_6666666_879901_peg_2054.
- Ferroxamine minus Fe(3) [cytosol] + H+ [periplasm] → H+ [cytosol] + Ferroxamine minus Fe(3) [periplasm]. Ferroxamine (minus Fe3) secretion (to periplasm), no gene assigned.
- Ferroxamine minus Fe(3) [periplasm] + H+ [periplasm] → H+ [cytosol] + Ferroxamine minus Fe(3) [extracellular space]. Ferroxamine (minus Fe3) secretion (to extracellular), no gene assigned.
- 2 Ferroxamine + Reduced FMN → 2 Fe2+ + 2 Ferroxamine minus Fe(3) + FMN + 2 H+ in the cytosol. Ferroxamine reductase, encoded by fig_6666666_879901_peg_2054.
- 2 Ferroxamine + Reduced riboflavin → 2 Fe2+ + 2 Ferroxamine minus Fe(3) + 2 H+ + Riboflavin in the cytosol. Ferroxamine reductase, encoded by fig_6666666_879901_peg_2054.
- ATP [cytosol] + H2O [cytosol] + Magnesium [periplasm] → ADP [cytosol] + H+ [cytosol] + Magnesium [cytosol] + Phosphate [cytosol]. Magnesium (Mg+2) ABC transporter (ubtake, periplasm) (EC 3.6.3.2), encoded by fig_6666666_879901_peg_225 or fig_6666666_879901_peg_673.
- ATP [cytosol] + H2O [cytosol] + Molybdate [periplasm] → ADP [cytosol] + H+ [cytosol] + Molybdate [cytosol] + Phosphate [cytosol]. Molybdate transport via ABC system (periplasm) (EC 3.6.3.29), encoded by (fig_6666666_879901_peg_1721 and fig_6666666_879901_peg_2517) or (fig_6666666_879901_peg_511 and fig_6666666_879901_peg_512) or (fig_6666666_879901_peg_511 and fig_6666666_879901_peg_513) or (fig_6666666_879901_peg_1721 and fig_6666666_879901_peg_2516 and fig_6666666_879901_peg_2517) or (fig_6666666_879901_peg_511 and fig_6666666_879901_peg_512 and fig_6666666_879901_peg_513) or (fig_6666666_879901_peg_511 and fig_6666666_879901_peg_513 and fig_6666666_879901_peg_514) or (fig_6666666_879901_peg_511 and fig_6666666_879901_peg_512 and fig_6666666_879901_peg_513 and fig_6666666_879901_peg_514).
- Nitrous oxide [periplasm] ⇌ Nitrous oxide [cytosol]. Nitrious oxide transport (diffusion), spontaneous (no gene).
- 2 Sodium [cytosol] + 3 H+ [periplasm] → 3 H+ [cytosol] + 2 Sodium [periplasm]. Sodium proton antiporter (H:NA is 1.5) (periplasm), encoded by fig_6666666_879901_peg_2693.
- Sodium [cytosol] + H+ [periplasm] → H+ [cytosol] + Sodium [periplasm]. Sodium transport out via proton antiport (cytoplasm to periplasm), encoded by fig_6666666_879901_peg_1336 or fig_6666666_879901_peg_1842 or fig_6666666_879901_peg_3038 or fig_6666666_879901_peg_525 or fig_6666666_879901_peg_756.
- Ammonium [periplasm] ⇌ Ammonium [cytosol]. Ammonia reversible transport (periplasm), spontaneous (no gene).
- Nitrite [cytosol] + Nitrate [periplasm] → Nitrate [cytosol] + Nitrite [periplasm]. Nitrate transport in via nitrite antiport (periplasm), encoded by fig_6666666_879901_peg_3826.
- Nitric oxide [periplasm] ⇌ Nitric oxide [cytosol]. NO transport (diffusion), spontaneous (no gene).
- O2 [periplasm] ⇌ O2 [cytosol]. O2 transport via diffusion (periplasm), spontaneous (no gene).
- ATP [cytosol] + H2O [cytosol] + Phosphate [periplasm] → ADP [cytosol] + H+ [cytosol] + 2 Phosphate [cytosol]. Phosphate transport via ABC system (uptake, periplasm) (EC 3.6.3.27), encoded by fig_6666666_879901_peg_1838 or fig_6666666_879901_peg_1841 or (fig_6666666_879901_peg_2397 and fig_6666666_879901_peg_2398 and fig_6666666_879901_peg_2399 and fig_6666666_879901_peg_2400).
- ATP [cytosol] + H2O [cytosol] + Salmochelin-S4-Fe-III [periplasm] → ADP [cytosol] + H+ [cytosol] + Phosphate [cytosol] + Salmochelin-S4-Fe-III [cytosol]. Salmochelin S4 Fe III transport via ABC system periplasm, encoded by fig_6666666_879901_peg_2030 or (fig_6666666_879901_peg_2028 and fig_6666666_879901_peg_2029 and fig_6666666_879901_peg_2030) or (fig_6666666_879901_peg_2029 and fig_6666666_879901_peg_2127 and fig_6666666_879901_peg_2129).
- Reduced FMN + 2 Salmochelin-S4-Fe-III → 2 Fe2+ + FMN + 2 H+ + 2 Salmochelin-S4 in the cytosol. Salmochelin S4 Fe III reduction Fe III unloading, no gene assigned.
- H+ [periplasm] + Salmochelin-S4 [periplasm] → H+ [cytosol] + Salmochelin-S4 [extracellular space]. Salmochelin S4 transport secretion periplasm, no gene assigned.
- ATP [cytosol] + H2O [cytosol] + Sulfate [periplasm] → ADP [cytosol] + H+ [cytosol] + Phosphate [cytosol] + Sulfate [cytosol]. Sulfate transport via ABC system (periplasm) (EC 3.6.3.25), encoded by fig_6666666_879901_peg_1636 or fig_6666666_879901_peg_1900 or (fig_6666666_879901_peg_1721 and fig_6666666_879901_peg_2517) or (fig_6666666_879901_peg_511 and fig_6666666_879901_peg_512) or (fig_6666666_879901_peg_511 and fig_6666666_879901_peg_513) or (fig_6666666_879901_peg_1721 and fig_6666666_879901_peg_2516 and fig_6666666_879901_peg_2517) or (fig_6666666_879901_peg_511 and fig_6666666_879901_peg_512 and fig_6666666_879901_peg_513) or (fig_6666666_879901_peg_511 and fig_6666666_879901_peg_513 and fig_6666666_879901_peg_514) or (fig_6666666_879901_peg_511 and fig_6666666_879901_peg_512 and fig_6666666_879901_peg_513 and fig_6666666_879901_peg_514).
- ATP [cytosol] + H2O [cytosol] + Thiosulfate [periplasm] → ADP [cytosol] + H+ [cytosol] + Phosphate [cytosol] + Thiosulfate [cytosol]. Thiosulfate transport via ABC system (periplasm) (EC 3.6.3.25), encoded by fig_6666666_879901_peg_1636 or (fig_6666666_879901_peg_511 and fig_6666666_879901_peg_512) or (fig_6666666_879901_peg_511 and fig_6666666_879901_peg_513) or (fig_6666666_879901_peg_511 and fig_6666666_879901_peg_512 and fig_6666666_879901_peg_513) or (fig_6666666_879901_peg_511 and fig_6666666_879901_peg_513 and fig_6666666_879901_peg_514) or (fig_6666666_879901_peg_511 and fig_6666666_879901_peg_512 and fig_6666666_879901_peg_513 and fig_6666666_879901_peg_514).
- Cadmium [cytosol] + H+ [periplasm] → H+ [cytosol] + Cadmium [periplasm]. Cadmium (Cd+2) transport out via proton antiport (periplasm), encoded by fig_6666666_879901_peg_1678.
- Cadmium [periplasm] → Cadmium [cytosol]. Cadmium (+2) transport in via permease (no H+), no gene assigned.
- H+ [periplasm] + Potassium [periplasm] → H+ [cytosol] + Potassium [cytosol]. Potassium transport in via proton symport (periplasm), encoded by fig_6666666_879901_peg_1435 or fig_6666666_879901_peg_1436 or (fig_6666666_879901_peg_1435 and fig_6666666_879901_peg_1436).
- Potassium [cytosol] + H+ [periplasm] → H+ [cytosol] + Potassium [periplasm]. Potassium transport out via proton antiport (periplasm), encoded by fig_6666666_879901_peg_1336 or fig_6666666_879901_peg_1452 or fig_6666666_879901_peg_1842 or fig_6666666_879901_peg_460 or fig_6666666_879901_peg_756.
- Mn2+ [cytosol] + H+ [periplasm] → H+ [cytosol] + Mn2+ [periplasm]. Manganese (Mn+2) transport out via proton antiport (periplasm), encoded by fig_6666666_879901_peg_1678.
- ATP [cytosol] + H2O [cytosol] + Mn2+ [periplasm] → ADP [cytosol] + H+ [cytosol] + Mn2+ [cytosol] + Phosphate [cytosol]. Manganese Mn2 transport via ABC system periplasm (EC 3.6.3.35), encoded by fig_6666666_879901_peg_1682 or (fig_6666666_879901_peg_783 and fig_6666666_879901_peg_785).
- Nickel [cytosol] + H+ [periplasm] → H+ [cytosol] + Nickel [periplasm]. Nickle (Ni+2) transport out via proton antiport (periplasm), encoded by fig_6666666_879901_peg_1678.
- ATP [cytosol] + H2O [cytosol] + Nickel [periplasm] → ADP [cytosol] + H+ [cytosol] + Nickel [cytosol] + Phosphate [cytosol]. Nickel transport via ABC system (uptake, periplasm) (EC 3.6.3.24), encoded by fig_6666666_879901_peg_1620.
- Zinc [cytosol] + H+ [periplasm] → H+ [cytosol] + Zinc [periplasm]. Zinc (Zn+2) transport out via proton antiport (periplasm), encoded by fig_6666666_879901_peg_1678.
- ATP [cytosol] + H2O [cytosol] + Zinc [periplasm] → ADP [cytosol] + H+ [cytosol] + Phosphate [cytosol] + Zinc [cytosol]. Zinc (Zn+2) transport via ABC system (periplasm) (EC 3.6.3.5), encoded by fig_6666666_879901_peg_1682 or fig_6666666_879901_peg_2871 or (fig_6666666_879901_peg_3342 and fig_6666666_879901_peg_3343) or (fig_6666666_879901_peg_3341 and fig_6666666_879901_peg_3342 and fig_6666666_879901_peg_3343).

Genes: fig_6666666_879901_peg_226, fig_6666666_879901_peg_3662, fig_6666666_879901_peg_1678, fig_6666666_879901_peg_692, fig_6666666_879901_peg_3443, fig_6666666_879901_peg_553, fig_6666666_879901_peg_2676, fig_6666666_879901_peg_3322, fig_6666666_879901_peg_3324, fig_6666666_879901_peg_2029, fig_6666666_879901_peg_3760, fig_6666666_879901_peg_2046, fig_6666666_879901_peg_2047, fig_6666666_879901_peg_2048, fig_6666666_879901_peg_2030, fig_6666666_879901_peg_2028, fig_6666666_879901_peg_3439, fig_6666666_879901_peg_2054, fig_6666666_879901_peg_1435, fig_6666666_879901_peg_1436, fig_6666666_879901_peg_1336, fig_6666666_879901_peg_1452, fig_6666666_879901_peg_1842, fig_6666666_879901_peg_460, fig_6666666_879901_peg_756, fig_6666666_879901_peg_225, fig_6666666_879901_peg_673, fig_6666666_879901_peg_1682, fig_6666666_879901_peg_783, fig_6666666_879901_peg_785, fig_6666666_879901_peg_1721, fig_6666666_879901_peg_2517, fig_6666666_879901_peg_511, fig_6666666_879901_peg_512, fig_6666666_879901_peg_513, fig_6666666_879901_peg_2516, fig_6666666_879901_peg_514, fig_6666666_879901_peg_2693, fig_6666666_879901_peg_3038, fig_6666666_879901_peg_525, fig_6666666_879901_peg_1620, fig_6666666_879901_peg_3826, fig_6666666_879901_peg_1838, fig_6666666_879901_peg_1841, fig_6666666_879901_peg_2397, fig_6666666_879901_peg_2398, fig_6666666_879901_peg_2399, fig_6666666_879901_peg_2400, fig_6666666_879901_peg_2127, fig_6666666_879901_peg_2129, fig_6666666_879901_peg_1636, fig_6666666_879901_peg_1900, fig_6666666_879901_peg_2871, fig_6666666_879901_peg_3342, fig_6666666_879901_peg_3343, fig_6666666_879901_peg_3341